EMBL GEMs Corynebacterium variabile DSM 44702: Tyrosine, Tryptophan, and Phenylalanine Metabolism
Organism: Corynebacterium variabile DSM 44702
19 reactions and 15 genes.
The model file names no subsystems; reactions are grouped by the subsystem or pathway that their identifiers have in BiGG, VMH, KEGG or MetaCyc, so a group may be only a fragment of its pathway.

1. 3-deoxy-D-arabino-heptulosonate 7-phosphate synthetase, EC 2.5.1.54
   D-Erythrose 4-phosphate + H2O + Phosphoenolpyruvate => 2-Dehydro-3-deoxy-D-arabino-heptonate 7-phosphate + Phosphate  (cytosol)
   Genes: CVA01_RS04950

2. 3-dehydroquinate synthase, EC 4.2.3.4
   2-Dehydro-3-deoxy-D-arabino-heptonate 7-phosphate => 3-Dehydroquinate + Phosphate  (cytosol)
   Genes: WP_014010033.1

3. 3-dehydroquinate dehydratase, irreversible, EC 4.2.1.10
   3-Dehydroquinate => 3-Dehydroshikimate + H2O  (cytosol)
   Genes: aroQ

4. Shikimate dehydrogenase, EC 1.1.1.282
   3-Dehydroshikimate + H+ + NADPH <=> NADP+ + Shikimate  (cytosol)
   Genes: WP_052302598.1

5. Shikimate kinase, EC 2.7.1.71
   ATP + Shikimate => ADP + H+ + Shikimate 5-phosphate  (cytosol)

6. 3-phosphoshikimate 1-carboxyvinyltransferase, EC 2.5.1.19
   Phosphoenolpyruvate + Shikimate 5-phosphate <=> 5-O-(1-Carboxyvinyl)-3-phosphoshikimate + Phosphate  (cytosol)
   Genes: WP_041630127.1

7. Chorismate synthase, EC 4.2.3.5
   5-O-(1-Carboxyvinyl)-3-phosphoshikimate => Chorismate + Phosphate  (cytosol)
   Genes: WP_014010034.1

8. Anthranilate synthase, EC 4.1.3.27
   Chorismate + L-Glutamine => Anthranilate + L-Glutamate + H+ + Pyruvate  (cytosol)
   Genes: WP_014009552.1 or WP_014009751.1

9. Anthranilate phosphoribosyltransferase, EC 2.4.2.18
   Anthranilate + 5-Phospho-alpha-D-ribose 1-diphosphate => Diphosphate + N-(5-Phospho-D-ribosyl)anthranilate  (cytosol)
   Genes: WP_014009673.1

10. Phosphoribosylanthranilate isomerase (irreversible), EC 5.3.1.24
   N-(5-Phospho-D-ribosyl)anthranilate => 1-(2-Carboxyphenylamino)-1-deoxy-D-ribulose 5-phosphate  (cytosol)
   Genes: WP_014009747.1

11. Indole-3-glycerol-phosphate synthase, EC 4.1.1.48
   1-(2-Carboxyphenylamino)-1-deoxy-D-ribulose 5-phosphate + H+ => C'-(3-Indolyl)-glycerol 3-phosphate + CO2 + H2O  (cytosol)
   Genes: trpC

12. Tryptophan synthase (indoleglycerol phosphate), EC 4.2.1.20
   C'-(3-Indolyl)-glycerol 3-phosphate + L-Serine => Glyceraldehyde 3-phosphate + H2O + L-Tryptophan  (cytosol)
   Genes: trpB and WP_014009755.1

13. Tryptophan synthase (indoleglycerol phosphate), EC 4.2.1.20
   C'-(3-Indolyl)-glycerol 3-phosphate => Glyceraldehyde 3-phosphate + Indole  (cytosol)
   Genes: trpB and WP_014009755.1

14. Tryptophan synthase (indole), EC 4.2.1.20
   Indole + L-Serine => H2O + L-Tryptophan  (cytosol)
   Genes: trpB and WP_014009755.1

15. Tyrosine transaminase, EC 2.6.1.1, 2.6.1.5, 2.6.1.57
   2-Oxoglutarate + L-Tyrosine <=> 3-(4-Hydroxyphenyl)pyruvate + L-Glutamate  (cytosol)

16. Chorismate mutase, EC 5.4.99.5
   Chorismate => Prephenate  (cytosol)

17. Prephenate dehydrogenase, EC 1.3.1.12
   NAD+ + Prephenate => 3-(4-Hydroxyphenyl)pyruvate + CO2 + NADH  (cytosol)
   Genes: WP_041630763.1

18. Prephenate dehydratase, EC 4.2.1.91
   H+ + Prephenate => CO2 + H2O + Phenylpyruvate  (cytosol)
   Genes: pheA

19. Indolepyruvate ferredoxin oxidoreductase (phenylpyvurate)
   CoA + Phenylpyruvate + Ferredoxin (oxidized form 4:2) <=> CO2 + H+ + Phenylacetyl-CoA + Ferredoxin (reduced form 4:2)  (cytosol)

Genes: WP_014009673.1, WP_014009552.1, WP_014009751.1, WP_014010034.1, CVA01_RS04950, WP_014010033.1, aroQ, trpC, WP_041630763.1, pheA, WP_014009747.1, WP_041630127.1, WP_052302598.1, trpB, WP_014009755.1